glucosinolate biosynthesis from dihomomethionine in an organism or community that the file does not name
Subsystem of L_lactis_3A (DriesClose/Validation-PaRMMoSaHN), a genome-scale metabolic model of an organism or community that the file does not name. It holds 7 reactions and 3 genes.

reaction | equation | compartment | EC | gene rule | PMID
rxn00566_c0: L-Cysteine hydrogen-sulfide-lyase (deaminating; pyruvate-forming) | H2O + L-Cysteine -> H+ + Pyruvate + NH3 + H2S | cytosol | 4.4.1.1, 4.2.1.15 | EABAIN_00305 or EABAIN_04230 or EABAIN_10765 | -
rxn01735_c0: L-Cystine L-Cysteine-lyase (deaminating) | H2O + L-Cystine <-> Pyruvate + NH3 + Thiocysteine | cytosol | 4.4.1.1, 4.2.1.15 | EABAIN_00305 or EABAIN_04230 or EABAIN_10765 | -
rxn00950_c0: Cystathionine L-homocysteine-lyase (deaminating) | H2O + Cystathionine -> Pyruvate + NH3 + Homocysteine | cytosol | 4.4.1.13, 4.4.1.6, 4.4.1.8 | EABAIN_00305 or EABAIN_04230 | -
rxn03379_c0: Selenocystathionine L-homocysteine-lyase (deaminating) | H2O + Selenocystathionine -> Pyruvate + NH3 + Selenohomocysteine | cytosol | 4.4.1.13, 4.4.1.6, 4.4.1.8 | EABAIN_00305 or EABAIN_04230 | -
rxn06282_c0: S-Alkyl-L-cysteine alkylthiol-lyase (deaminating) | H2O + H+ + S-Alkyl-L-cysteine -> Pyruvate + NH3 + Alkyl thiol | cytosol | 4.4.1.13, 4.4.1.6, 4.4.1.8 | EABAIN_00305 or EABAIN_04230 | -
rxn06404_c0: RS-CH2-CH(NH3+)COO- thiol-lyase (deaminating) | H2O + H+ + S-Aryl-L-cysteine -> Pyruvate + NH3 + RSH | cytosol | 4.4.1.13, 4.4.1.6, 4.4.1.8 | EABAIN_00305 or EABAIN_04230 | -
rxn15166_c0: L-cystathionine L-homocysteine-lyase (deaminating; pyruvate-forming) | H2O + (2R)-2-azaniumyl-4-{[(2R)-2-azaniumyl-2-carboxylatoethyl]sulfanyl}butanoate -> Pyruvate + NH3 + Homocysteine | cytosol | 4.4.1.13, 4.4.1.6, 4.4.1.8 | EABAIN_00305 or EABAIN_04230 | -

Genes: EABAIN_00305, EABAIN_04230, EABAIN_10765